One subsystem of Seed224308_1_SEED_model: B. subtilis (wbryant/incognito), a genome-scale metabolic model of an organism or community that the file does not name: 4 reactions and 8 genes.
The model file names no subsystems; reactions are grouped by the subsystem or pathway that their identifiers have in BiGG, VMH, KEGG or MetaCyc, so a group may be only a fragment of its pathway.

- 2 Acetyl-CoA ⇌ CoA + Acetoacetyl-CoA in the cytosol. Acetyl-CoA:acetyl-CoA C-acetyltransferase (EC 2.3.1.16), encoded by Bsu1035 or Bsu2415 or Bsu3279.
- (S)-3-Hydroxybutyryl-CoA + NAD ⇌ H+ + NADH + Acetoacetyl-CoA in the cytosol. (S)-3-Hydroxybutanoyl-CoA:NAD+ oxidoreductase (EC 1.1.1.35), encoded by Bsu2414 or Bsu3280.
- FAD + Butyryl-CoA ⇌ Crotonyl-CoA + FADH2 in the cytosol. Butanoyl-CoA:oxygen 2-oxidoreductase (EC 1.3.99.-), encoded by Bsu1826.
- (S)-3-Hydroxybutyryl-CoA ⇌ Crotonyl-CoA + H2O in the cytosol. (S)-3-Hydroxybutanoyl-CoA hydro-lyase (EC 4.2.1.17), encoded by Bsu1716 or Bsu2850.

Subsystem: Fatty Acid Degradation